# Biotin metabolism - Thermus thermophilus HB8
KEGG pathway ttj00780
Organism: Thermus thermophilus HB8 (Prokaryotes > Bacteria > Deinococcota > Thermus)
Genes are placed on KEGG's reference pathway by orthology. The organism may not use every step.
Class: Metabolism > Metabolism of cofactors and vitamins

Pimeloyl-ACP biosynthesis, BioC-BioH pathway, malonyl-ACP => pimeloyl-ACP (module M00572, partly present)
1. Malonyl-[acyl-carrier protein] => Malonyl-[acp] methyl ester. Reaction R09543. No gene is listed for this step.
2. Malonyl-[acp] methyl ester => 3-Ketoglutaryl-[acp] methyl ester. Malonyl-[acp] methyl ester + Malonyl-[acyl-carrier protein] <=> 3-Ketoglutaryl-[acp] methyl ester + CO2 + Acyl-carrier protein (R10115, EC 2.3.1.179). Catalysed by 3-oxoacyl-[acyl-carrier-protein] synthase II: TTHA0413.
3. 3-Ketoglutaryl-[acp] methyl ester => 3-Hydroxyglutaryl-[acp] methyl ester. 3-Ketoglutaryl-[acp] methyl ester + NADPH + H+ <=> 3-Hydroxyglutaryl-[acp] methyl ester + NADP+ (R10116, EC 1.1.1.100). Catalysed by 3-oxoacyl-[acyl-carrier protein] reductase: TTHB020, TTHA0750, TTHA0415, TTHA0461.
4. 3-Hydroxyglutaryl-[acp] methyl ester => Enoylglutaryl-[acp] methyl ester. 3-Hydroxyglutaryl-[acp] methyl ester <=> Enoylglutaryl-[acp] methyl ester + H2O (R10117, EC 4.2.1.59). Catalysed by 3-hydroxyacyl-[acyl-carrier-protein] dehydratase: TTHA1815.
5. Enoylglutaryl-[acp] methyl ester => Glutaryl-[acp] methyl ester. Enoylglutaryl-[acp] methyl ester + NADPH + H+ <=> Glutaryl-[acp] methyl ester + NADP+ (R10118, EC 1.3.1.10). Catalysed by enoyl-[acyl-carrier protein] reductase I: TTHA0304.
6. Glutaryl-[acp] methyl ester => 3-Ketopimeloyl-[acp] methyl ester. Glutaryl-[acp] methyl ester + Malonyl-[acyl-carrier protein] <=> 3-Ketopimeloyl-[acp] methyl ester + CO2 + Acyl-carrier protein (R10119, EC 2.3.1.179). Catalysed by 3-oxoacyl-[acyl-carrier-protein] synthase II: TTHA0413.
7. 3-Ketopimeloyl-[acp] methyl ester => 3-Hydroxypimeloyl-[acp] methyl ester. 3-Ketopimeloyl-[acp] methyl ester + NADPH + H+ <=> 3-Hydroxypimeloyl-[acp] methyl ester + NADP+ (R10120, EC 1.1.1.100). Catalysed by 3-oxoacyl-[acyl-carrier protein] reductase: TTHB020, TTHA0750, TTHA0415, TTHA0461.
8. 3-Hydroxypimeloyl-[acp] methyl ester => Enoylpimeloyl-[acp] methyl ester. 3-Hydroxypimeloyl-[acp] methyl ester <=> Enoylpimeloyl-[acp] methyl ester + H2O (R10121, EC 4.2.1.59). Catalysed by 3-hydroxyacyl-[acyl-carrier-protein] dehydratase: TTHA1815.
9. Enoylpimeloyl-[acp] methyl ester => Pimeloyl-[acyl-carrier protein] methyl ester. Enoylpimeloyl-[acp] methyl ester + NADPH + H+ <=> Pimeloyl-[acyl-carrier protein] methyl ester + NADP+ (R10122, EC 1.3.1.10). Catalysed by enoyl-[acyl-carrier protein] reductase I: TTHA0304.
10. Pimeloyl-[acyl-carrier protein] methyl ester => Pimeloyl-[acyl-carrier protein]. Reaction R09725. No gene is listed for this step.

Further reactions
- Dethiobiotin => Biotin. Dethiobiotin + Sulfur donor + 2 S-Adenosyl-L-methionine + 2 e- + 2 H+ <=> Biotin + 2 L-Methionine + 2 5'-Deoxyadenosine (R01078, EC 2.8.1.6). Catalysed by biotin synthase: TTHA0607.
- Biotin => Biotinyl-5'-AMP. ATP + Biotin <=> Diphosphate + Biotinyl-5'-AMP (R01074, EC 6.3.4.15). Catalysed by BirA family transcriptional regulator, biotin operon repressor / biotin---[acetyl-CoA-carboxylase] ligase: TTHA0225.
- Biotinyl-5'-AMP => Holo-[carboxylase]. Biotinyl-5'-AMP + Apo-[carboxylase] <=> AMP + Holo-[carboxylase] (R05145, EC 6.3.4.15). Catalysed by BirA family transcriptional regulator, biotin operon repressor / biotin---[acetyl-CoA-carboxylase] ligase: TTHA0225.
